Vitamin B6 metabolism in Ehrlichia chaffeensis str. Heartland
Subsystem of 1249651.3 (emmamglass/Bacterial_Pathogens_GENRE_Database), a genome-scale metabolic model of Ehrlichia chaffeensis str. Heartland. It holds 9 reactions and 5 genes.
The model file names no subsystems; reactions are grouped by the subsystem or pathway that their identifiers have in BiGG, VMH, KEGG or MetaCyc, so a group may be only a fragment of its pathway.
The model names genes by KEGG entries, such as ech:ECH_0931. These are probably homologs, not this organism's own genes.

reaction | equation | compartment | EC | gene rule | PMID
1.4.3.5 (Plastidal) | Pyridoxamine phosphate + H2O + O2 -> NH3 + Pyridoxal phosphate + H2O2 | cytosol | 1.4.3.5 | ech:ECH_0931 | -
Pyridoxine:oxygen oxidoreductase (deaminating) | Pyridoxol + O2 -> Pyridoxal + H2O2 | cytosol | 1.1.3.12, 1.4.3.5 | ech:ECH_0931 | -
Pyridoxamine:oxygen oxidoreductase (deaminating) | PM + H2O + O2 -> NH3 + H2O2 + Pyridoxal | cytosol | 1.4.3.5 | ech:ECH_0931 | -
NAD-dependent threonine 4-phosphate dehydrogenase | 4-(Phosphonooxy)-threonine + NAD <-> 2-Amino-3-oxo-4-phosphonooxybutyrate + NADH + H+ | cytosol | 1.1.1.262 | rhj:HZY79_12550 | -
rxn05116 | H+ + 2-Amino-3-oxo-4-phosphonooxybutyrate -> 3-Amino-2-oxopropyl phosphate + CO2 | cytosol | - | rhj:HZY79_12550 | -
pyridoxine 5'-phosphate synthase | 3-Amino-2-oxopropyl phosphate + 1-deoxy-D-xylulose5-phosphate -> 2 H2O + Phosphate + H+ + Pyridoxine phosphate | cytosol | 2.6.99.2 | top:TOPB45_1438 or ech:ECH_0805 | -
1.4.3.5 (Plastidal) | O2 + Pyridoxine phosphate -> Pyridoxal phosphate + H2O2 | cytosol | 1.4.3.5 | ech:ECH_0931 | -
Atp:Pyridoxine 5'-Phosphotransferase | ATP + Pyridoxol <-> ADP + H+ + Pyridoxine phosphate | cytosol | 2.7.1.-, 2.7.1.35 | - | -
O-Phospho-4-hydroxy-L-threonine phospho-lyase (adding water) | H2O + 4-(Phosphonooxy)-threonine -> 4-Hydroxy-L-threonine + Phosphate | cytosol | 4.2.3.1 | cff:CFF8240_1082 | -